Cardiolipin Biosynthesis CL(20:2(11Z,14Z)/18:2(9Z,12Z)/22:5(7Z,10Z,13Z,16Z,19Z)/20:3(11Z,14Z,17Z)) (SMP0242650)

Organism: Homo sapiens
Category: Metabolite Pathway / Metabolic

Summary
Cardiolipin (CL) is an important component of the inner mitochondrial membrane where it constitutes about 20% of the total lipid composition. It is essential for the optimal function of numerous enzymes that are involved in mitochondrial energy metabolism (Wikipedia). Cardiolipin biosynthesis occurs mainly in the mitochondria, but there also exists an alternative synthesis route for CDP-diacylglycerol that takes place in the endoplasmic reticulum. This second route may supplement this pathway. All membrane-localized enzymes are coloured dark green in the image. First, dihydroxyacetone phosphate (or glycerone phosphate) from glycolysis is used by the cytosolic enzyme glycerol-3-phosphate dehydrogenase [NAD(+)] to synthesize sn-glycerol 3-phosphate. Second, the mitochondrial outer membrane enzyme glycerol-3-phosphate acyltransferase esterifies an acyl-group to the sn-1 position of sn-glycerol 3-phosphate to form 1-acyl-sn-glycerol 3-phosphate (lysophosphatidic acid or LPA). Third, the enzyme 1-acyl-sn-glycerol-3-phosphate acyltransferase converts LPA into phosphatidic acid (PA or 1,2-diacyl-sn-glycerol 3-phosphate) by esterifying an acyl-group to the sn-2 position of the glycerol backbone. PA is then transferred to the inner mitochondrial membrane to continue cardiolipin synthesis. Fourth, magnesium-dependent phosphatidate cytidylyltransferase catalyzes the conversion of PA into CDP-diacylglycerol. Fifth, CDP-diacylglycerol--glycerol-3-phosphate 3-phosphatidyltransferase synthesizes phosphatidylglycerophosphate (PGP). Sixth, phosphatidylglycerophosphatase and protein-tyrosine phosphatase dephosphorylates PGP to form phosphatidylglycerol (PG). Last, cardiolipin synthase catalyzes the synthesis of cardiolipin by transferring a phosphatidyl group from a second CDP-diacylglycerol to PG. It requires a divalent metal cation cofactor.

Reactions among these elements
1. Dihydroxyacetone phosphate + NADH => Glycerol 3-phosphate + NAD; enzyme: Glycerol-3-phosphate dehydrogenase [NAD(+)], cytoplasmic (GPD1)
2. Eicosadienoyl-CoA + Glycerol 3-phosphate => Coenzyme A + LysoPA(20:2(11Z,14Z)/0:0); enzyme: Glycerol-3-phosphate acyltransferase (GPAM)
3. LysoPA(20:2(11Z,14Z)/0:0) + Linoleoyl-CoA => PA(20:2(11Z,14Z)/18:2(9Z,12Z)) + Coenzyme A; enzyme: 1-Acyl-sn-glycerol-3-phosphate acyltransferase epsilon (AGPAT5)
4. Cytidine triphosphate + PA(20:2(11Z,14Z)/18:2(9Z,12Z)) => Pyrophosphate + CDP-DG(20:2(11Z,14Z)/18:2(9Z,12Z)); enzyme: Phosphatidate cytidylyltransferase 2 (CDS2)
5. CDP-DG(20:2(11Z,14Z)/18:2(9Z,12Z)) + Glycerol 3-phosphate => PGP(20:2(11Z,14Z)/18:2(9Z,12Z)) + Cytidine monophosphate; enzyme: CDP-diacylglycerol--glycerol-3-phosphate 3-phosphatidyltransferase, mitochondrial (PGS1)

Proteins
Glycerol-3-phosphate dehydrogenase [NAD(+)], cytoplasmic (GPD1, P21695); 1-Acyl-sn-glycerol-3-phosphate acyltransferase epsilon (AGPAT5, Q9NUQ2); Phosphatidate cytidylyltransferase 2 (CDS2, O95674); CDP-diacylglycerol--glycerol-3-phosphate 3-phosphatidyltransferase, mitochondrial (PGS1, Q32NB8); Phosphatidylglycerophosphatase and protein-tyrosine phosphatase 1 (PTPMT1, Q8WUK0); Cardiolipin synthase (CRLS1, Q9UJA2); Glycerol-3-phosphate acyltransferase

Genes in the diagram
GPAM

Metabolites
CDP-DG(20:2(11Z,14Z)/18:2(9Z,12Z)); Coenzyme A; Cytidine monophosphate; Cytidine triphosphate; Dihydroxyacetone phosphate; Eicosadienoyl-CoA; Glycerol 3-phosphate; Hydrogen Ion; Linoleoyl-CoA; LysoPA(20:2(11Z,14Z)/0:0); NAD; NADH; PA(20:2(11Z,14Z)/18:2(9Z,12Z)); PG(16:0/16:0); PGP(20:2(11Z,14Z)/18:2(9Z,12Z)); Phosphate; Pyrophosphate; Water

References
PMID 16678169, PMID 21173190, PMID 22409430, PMID 18238778, PMID 16460752, PMID 24549054, PMID 7772607, PMID 14702039, PMID 17974005